L-phenylalanine degradation II (anaerobic) in Diaphorobacter nitroreducens
Subsystem of Diaphorobacter-nitroreducens (paromita98/RECONSTRUCTION-OF-GENOME-SCALE-METABOLIC-MODEL), a genome-scale metabolic model of Diaphorobacter nitroreducens. It holds 4 reactions and 8 genes.

1. L-Tryptophan:2-oxoglutarate aminotransferase (rxn00483_c0), EC 2.6.1.1, 2.6.1.57, 2.6.1.27
   2-Oxoglutarate + L-Tryptophan ⇌ L-Glutamate + Indolepyruvate  (cytosol)
   Genes: NZ_CP016278_1_1313498_1314667
   KEGG R00684; MetaNetX MNXR104947

2. L-Phenylalanine:2-oxoglutarate aminotransferase (rxn00493_c0), EC 2.6.1.57
   2-Oxoglutarate + L-Phenylalanine ⇌ L-Glutamate + Phenylpyruvate  (cytosol)
   Genes: NZ_CP016278_1_1313498_1314667
   MetaNetX MNXR102631

3. 5-Hydroxy-L-tryptophan:2-oxoglutarate aminotransferase (rxn01947_c0), EC 2.6.1.1, 2.6.1.57, 2.6.1.27
   2-Oxoglutarate + 5-Hydroxy-L-tryptophan ⇌ L-Glutamate + 5-Hydroxyindolepyruvate  (cytosol)
   Genes: NZ_CP016278_1_1313498_1314667
   MetaNetX MNXR107675

4. Phenylacetaldehyde:NAD+ oxidoreductase (rxn01840_c0), EC 1.2.1.5
   H2O + NAD + alpha-Tolualdehyde ⇌ H+ + NADH + PACT  (cytosol)
   Genes: NZ_CP016278_1_1146172_1147626 or NZ_CP016278_1_1242269_1243768 or NZ_CP016278_1_2094797_2096215 or NZ_CP016278_1_2209637_2208204 or NZ_CP016278_1_3296503_3295067 or NZ_CP016278_1_470305_468872 or NZ_CP016278_1_747386_745956
   KEGG R02536; MetaNetX MNXR95743

Genes: NZ_CP016278_1_1313498_1314667, NZ_CP016278_1_1146172_1147626, NZ_CP016278_1_1242269_1243768, NZ_CP016278_1_2094797_2096215, NZ_CP016278_1_2209637_2208204, NZ_CP016278_1_3296503_3295067, NZ_CP016278_1_470305_468872, NZ_CP016278_1_747386_745956